Pathway: Citrate cycle (TCA cycle) - Cedecea neteri ND14a
KEGG pathway cen00020
Organism: Cedecea neteri ND14a (Prokaryotes > Bacteria > Enterobacteria > Cedecea)
Projected from a reference pathway through KEGG orthologs, so not all of it need apply to this organism.
Class: Metabolism > Carbohydrate metabolism

The citrate cycle (TCA cycle, Krebs cycle) is an important aerobic pathway for the final steps of the oxidation of carbohydrates and fatty acids. The cycle starts with acetyl-CoA, the activated form of acetate, derived from glycolysis and pyruvate oxidation for carbohydrates and from beta oxidation of fatty acids. The two-carbon acetyl group in acetyl-CoA is transferred to the four-carbon compound of oxaloacetate to form the six-carbon compound of citrate. In a series of reactions two carbons in citrate are oxidized to CO2 and the reaction pathway supplies NADH for use in the oxidative phosphorylation and other metabolic processes. The pathway also supplies important precursor metabolites including 2-oxoglutarate. At the end of the cycle the remaining four-carbon part is transformed back to oxaloacetate. According to the genome sequence data, many organisms seem to lack genes for the full cycle, but contain genes for specific segments.

Citrate cycle (TCA cycle, Krebs cycle) (module M00009, complete in this genome):
Step 1: Acetyl-CoA + Oxaloacetate <=> Citrate. Citrate + CoA <=> Acetyl-CoA + H2O + Oxaloacetate (R00351, EC 2.3.3.1). Catalysed by citrate synthase: gltA (LH86_11095).
Step 2: Citrate <=> Isocitrate. Citrate <=> cis-Aconitate + H2O (R01325, EC 4.2.1.3). Catalysed by aconitate hydratase: LH86_16940; aconitate hydratase 2 / 2-methylisocitrate dehydratase: LH86_09135. Then: Isocitrate <=> cis-Aconitate + H2O (R01900, EC 4.2.1.3). Catalysed by aconitate hydratase: LH86_16940; aconitate hydratase 2 / 2-methylisocitrate dehydratase: LH86_09135. Alternatively: Citrate <=> Isocitrate (R01324, EC 4.2.1.3). Catalysed by aconitate hydratase: LH86_16940; aconitate hydratase 2 / 2-methylisocitrate dehydratase: LH86_09135.
Step 3: Isocitrate => 2-Oxoglutarate. Isocitrate + NADP+ <=> Oxalosuccinate + NADPH + H+ (R01899, EC 1.1.1.42). Catalysed by isocitrate dehydrogenase: LH86_13335. Then: Oxalosuccinate <=> 2-Oxoglutarate + CO2 (R00268, EC 1.1.1.42). Catalysed by isocitrate dehydrogenase: LH86_13335. Alternatively: Isocitrate + NADP+ <=> 2-Oxoglutarate + CO2 + NADPH + H+ (R00267, EC 1.1.1.42). Catalysed by isocitrate dehydrogenase: LH86_13335.
Step 4: 2-Oxoglutarate + Enzyme N6-(lipoyl)lysine => [Dihydrolipoyllysine-residue succinyltransferase] S-succinyldihydrolipoyllysine. 2-Oxoglutarate + Thiamin diphosphate <=> 3-Carboxy-1-hydroxypropyl-ThPP + CO2 (R00621, EC 1.2.4.2). Catalysed by 2-oxoglutarate dehydrogenase E1 component: LH86_11120. Then: 3-Carboxy-1-hydroxypropyl-ThPP + Enzyme N6-(lipoyl)lysine <=> [Dihydrolipoyllysine-residue succinyltransferase] S-succinyldihydrolipoyllysine + Thiamin diphosphate (R03316, EC 1.2.4.2). Catalysed by 2-oxoglutarate dehydrogenase E1 component: LH86_11120. Alternatively: 2-Oxoglutarate + Enzyme N6-(lipoyl)lysine <=> [Dihydrolipoyllysine-residue succinyltransferase] S-succinyldihydrolipoyllysine + CO2 (R01700, EC 1.2.4.2). Catalysed by 2-oxoglutarate dehydrogenase E1 component: LH86_11120.
Step 5: [Dihydrolipoyllysine-residue succinyltransferase] S-succinyldihydrolipoyllysine <=> Succinyl-CoA + Enzyme N6-(dihydrolipoyl)lysine. Succinyl-CoA + Enzyme N6-(dihydrolipoyl)lysine <=> CoA + [Dihydrolipoyllysine-residue succinyltransferase] S-succinyldihydrolipoyllysine (R02570, EC 2.3.1.61). Catalysed by 2-oxoglutarate dehydrogenase E2 component (dihydrolipoamide succinyltransferase): LH86_11125.
Step 6: Enzyme N6-(dihydrolipoyl)lysine <=> Enzyme N6-(lipoyl)lysine. Enzyme N6-(dihydrolipoyl)lysine + NAD+ <=> Enzyme N6-(lipoyl)lysine + NADH + H+ (R07618, EC 1.8.1.4). Catalysed by dihydrolipoyl dehydrogenase: LH86_09125.
Step 7: Succinyl-CoA <=> Succinate. ATP + Succinate + CoA <=> ADP + Orthophosphate + Succinyl-CoA (R00405, EC 6.2.1.5). Catalysed by succinyl-CoA synthetase alpha subunit: LH86_11135; succinyl-CoA synthetase beta subunit: sucC (LH86_11130).
Step 8: Succinate <=> Fumarate. Quinone + Succinate <=> Hydroquinone + Fumarate (R02164, EC 1.3.5.1). Catalysed by succinate dehydrogenase flavoprotein subunit: sdhA (LH86_11110); succinate dehydrogenase iron-sulfur subunit: sdhB (LH86_11115); succinate dehydrogenase cytochrome b subunit: sdhC (LH86_11100); succinate dehydrogenase membrane anchor subunit: sdhD (LH86_11105); succinate dehydrogenase flavoprotein subunit: LH86_07245; succinate dehydrogenase iron-sulfur subunit: LH86_07240; succinate dehydrogenase subunit C: LH86_07235; succinate dehydrogenase subunit D: LH86_07230.
Step 9: Fumarate <=> (S)-Malate. (S)-Malate <=> Fumarate + H2O (R01082, EC 4.2.1.2). Catalysed by fumarate hydratase D: LH86_13410; fumarate hydratase, class I: LH86_09885, LH86_14365; fumarate hydratase, class II: fumC (LH86_14370).
Step 10: (S)-Malate => Oxaloacetate. (S)-Malate + NAD+ <=> Oxaloacetate + NADH + H+ (R00342, EC 1.1.1.37). Catalysed by malate dehydrogenase: LH86_03030. Alternatively: (S)-Malate + Quinone <=> Oxaloacetate + Hydroquinone (R00361, EC 1.1.5.4). Catalysed by malate dehydrogenase (quinone): LH86_17570.

Pyruvate oxidation, pyruvate => acetyl-CoA (module M00307, complete in this genome):
Step 1: Pyruvate + Thiamin diphosphate => 2-(alpha-Hydroxyethyl)thiamine diphosphate. Pyruvate + Thiamin diphosphate <=> 2-(alpha-Hydroxyethyl)thiamine diphosphate + CO2 (R00014, EC 1.2.4.1). Catalysed by pyruvate dehydrogenase E1 component: aceE (LH86_09115).
Step 2: 2-(alpha-Hydroxyethyl)thiamine diphosphate + Enzyme N6-(lipoyl)lysine <=> [Dihydrolipoyllysine-residue acetyltransferase] S-acetyldihydrolipoyllysine + Thiamin diphosphate (R03270, EC 1.2.4.1). Catalysed by pyruvate dehydrogenase E1 component: aceE.
Step 3: [Dihydrolipoyllysine-residue acetyltransferase] S-acetyldihydrolipoyllysine <=> Acetyl-CoA + Enzyme N6-(dihydrolipoyl)lysine. Acetyl-CoA + Enzyme N6-(dihydrolipoyl)lysine <=> CoA + [Dihydrolipoyllysine-residue acetyltransferase] S-acetyldihydrolipoyllysine (R02569, EC 2.3.1.12). Catalysed by pyruvate dehydrogenase E2 component (dihydrolipoyllysine-residue acetyltransferase): aceF (LH86_09120).
* Alternative to steps 1-3: Pyruvate => Acetyl-CoA. Pyruvate + CoA + NAD+ <=> Acetyl-CoA + CO2 + NADH + H+ (R00209, EC 1.2.1.104). Catalysed by pyruvate dehydrogenase E1 component: aceE; dihydrolipoyl dehydrogenase: LH86_09125; pyruvate dehydrogenase E2 component (dihydrolipoyllysine-residue acetyltransferase): aceF. Alternatively: 2 Reduced ferredoxin + Acetyl-CoA + CO2 + 2 H+ <=> 2 Oxidized ferredoxin + Pyruvate + CoA (R01196, EC 1.2.7.1). Catalysed by pyruvate-ferredoxin/flavodoxin oxidoreductase: LH86_15360. Alternatively: Pyruvate + CoA + Oxidized flavodoxin <=> Acetyl-CoA + CO2 + Reduced flavodoxin (R10866, EC 1.2.8.1). Catalysed by pyruvate-ferredoxin/flavodoxin oxidoreductase: LH86_15360.
Step 4: Enzyme N6-(dihydrolipoyl)lysine <=> Enzyme N6-(lipoyl)lysine. Reaction R07618 (LH86_09125), as in step 6 of module M00009.

Further reactions:
* Oxaloacetate => Phosphoenolpyruvate. ATP + Oxaloacetate <=> ADP + Phosphoenolpyruvate + CO2 (R00341, EC 4.1.1.49). Catalysed by phosphoenolpyruvate carboxykinase (ATP): LH86_03770.

Compounds on the reference map, across all species:
Pyruvate; Acetyl-CoA; 2-Oxoglutarate; Oxaloacetate; Succinate; Thiamin diphosphate; Phosphoenolpyruvate; Succinyl-CoA; Fumarate; (S)-Malate; Citrate; Isocitrate; cis-Aconitate; 2-(alpha-Hydroxyethyl)thiamine diphosphate; Oxalosuccinate; 3-Carboxy-1-hydroxypropyl-ThPP; Enzyme N6-(lipoyl)lysine; Enzyme N6-(dihydrolipoyl)lysine; [Dihydrolipoyllysine-residue succinyltransferase] S-succinyldihydrolipoyllysine; [Dihydrolipoyllysine-residue acetyltransferase] S-acetyldihydrolipoyllysine

Modules complete in this genome:
* Citrate cycle, first carbon oxidation, oxaloacetate => 2-oxoglutarate (M00010)
* Citrate cycle, second carbon oxidation, 2-oxoglutarate => oxaloacetate (M00011)
* Gluconeogenesis, oxaloacetate => fructose-6P (M00003)
* Citrate cycle (TCA cycle, Krebs cycle) (M00009)
* Pyruvate oxidation, pyruvate => acetyl-CoA (M00307)

Related pathways:
* Glycolysis / Gluconeogenesis; Ascorbate and aldarate metabolism; Fatty acid biosynthesis; Fatty acid degradation; Oxidative phosphorylation; Arginine biosynthesis; Alanine, aspartate and glutamate metabolism; Valine, leucine and isoleucine degradation; Tyrosine metabolism; D-Amino acid metabolism; Glyoxylate and dicarboxylate metabolism
